Path2Models BMID000000142115: Tyrosine metabolism
Organism: Pseudomonas stutzeri CCUG 29243
9 reactions and 13 genes.
The model assigns no subsystems; reactions are grouped by the KEGG pathway of their KEGG reaction, so a group may be only a fragment of its pathway. Arrows are two-way because the pipeline did not curate directions.

- 2 H(+) + succinate(2-) + NADPH ⇌ 4-oxobutanoate + H2O + NADP(+) in the intracellular. Succinate-semialdehyde:NADP+ oxidoreductase (EC 1.2.1.16, 1.2.1.79), encoded by A458_18285.
- 2 H(+) + NADH(2-) + succinate(2-) ⇌ 4-oxobutanoate + H2O + NAD(+) in the intracellular. Succinate-semialdehyde:NAD+ oxidoreductase (EC 1.2.1.16, 1.2.1.24), encoded by A458_18285.
- 3,4-dihydroxyphenylethyleneglycol + NAD(+) ⇌ H(+) + NADH(2-) + 3,4-dihydroxymandelaldehyde in the intracellular. 3,4-dihydroxyphenylethyleneglycol:NAD+ oxidoreductase (EC 1.1.1.1), encoded by A458_03055 or A458_08385 or A458_17405 or A458_21270.
- H(+) + 4-maleylacetoacetate ⇌ homogentisate + dioxygen in the intracellular. Homogentisate:oxygen 1,2-oxidoreductase (decyclizing) (EC 1.13.11.5), encoded by A458_17455.
- CO(2) + homogentisate ⇌ 3-(4-hydroxyphenyl)pyruvate + dioxygen in the intracellular. 4-Hydroxyphenylpyruvate:oxygen oxidoreductase (hydroxylating,decarboxylating) (EC 1.13.11.27), encoded by A458_17460 or A458_20270.
- 2-oxoglutarate + L-tyrosine zwitterion ⇌ 3-(4-hydroxyphenyl)pyruvate + L-glutamate in the intracellular. L-tyrosine:2-oxoglutarate aminotransferase (EC 2.6.1.1, 2.6.1.5, 2.6.1.57, 2.6.1.9), encoded by A458_12400 or A458_16525 or A458_03630 or A458_15740.
- H(+) + H2O + dioxygen + L-tyrosine zwitterion ⇌ H(+) + NH4(+) + 3-(4-hydroxyphenyl)pyruvate + hydrogen peroxide in the intracellular. L-Tyrosine:oxygen oxidoreductase (deaminating) (EC 1.4.3.2), encoded by A458_03630 or A458_12400 or A458_15740 or A458_16525.
- pyruvate + L-tyrosine zwitterion ⇌ 3-(4-hydroxyphenyl)pyruvate + L-alanine zwitterion in the intracellular. L-tyrosine:pyruvate aminotransferase (EC 2.6.1.58), encoded by A458_03630 or A458_12400 or A458_15740 or A458_16525.
- H2O + 4-fumarylacetoacetate(2-) ⇌ H(+) + acetoacetate + fumarate(2-) in the intracellular. 4-fumarylacetoacetate fumarylhydrolase (EC 3.7.1.2), encoded by A458_17450.